One subsystem of ecModel_batch (SysBioChalmers/EnzymeConstrained_humanModels), a genome-scale metabolic model of Homo sapiens: 25 reactions and 15 genes.

- 2-amino-3-oxoadipate + H+ -> pmet_HMR_4657 in the mitochondria. (arm), encoded by ALAS1 or CPNE7.
- 0.00030193 prot_P13196 [extracellular] + pmet_HMR_4657 [mitochondria] -> 5-aminolevulinate [mitochondria] + CO2 [mitochondria]. (No1), encoded by ALAS1.
- 0.00030193 prot_Q9UBL6 [extracellular] + pmet_HMR_4657 [mitochondria] -> 5-aminolevulinate [mitochondria] + CO2 [mitochondria]. (No2), encoded by CPNE7.
- 2 5-aminolevulinate [cytosol] + 7.8324e-05 prot_P13716 [extracellular] -> H+ [cytosol] + 2 H2O [cytosol] + porphobilinogen [cytosol]. (No1), encoded by ALAD.
- H2O [cytosol] + 4 porphobilinogen [cytosol] + 0.0044444 prot_P08397 [extracellular] -> 4 H+ [cytosol] + hydroxymethylbilane [cytosol] + 4 NH3 [cytosol]. (No1), encoded by HMBS.
- hydroxymethylbilane -> H2O + uroporphyrinogen I in the cytosol. (reversible), no gene assigned.
- H2O + uroporphyrinogen I -> hydroxymethylbilane in the cytosol. HMR 4771, no gene assigned.
- hydroxymethylbilane [cytosol] + 3.1211e-07 prot_P10746 [extracellular] -> H2O [cytosol] + uroporphyrinogen III [cytosol]. (No1), encoded by UROS.
- 4 H+ [cytosol] + uroporphyrinogen III [cytosol] + 0.00087627 prot_P06132 [extracellular] -> 4 CO2 [cytosol] + coproporphyrinogen III [cytosol]. (No1), encoded by UROD.
- coproporphyrinogen III [cytosol] + 2 H+ [cytosol] + O2 [cytosol] + 0.01634 prot_P36551 [extracellular] -> 2 CO2 [cytosol] + 2 H2O [cytosol] + protoporphyrinogen IX [cytosol]. (No1), encoded by CPOX.
- 3 O2 [cytosol] + protoporphyrinogen IX [cytosol] + 0.0055556 prot_P50336 [extracellular] -> 3 H2O2 [cytosol] + protoporphyrin [cytosol]. (No1), encoded by PPOX.
- 4 H+ [cytosol] + uroporphyrinogen I [cytosol] + 0.00087627 prot_P06132 [extracellular] -> 4 CO2 [cytosol] + coproporphyrinogen I [cytosol]. (No1), encoded by UROD.
- 3 O2 [mitochondria] + protoporphyrinogen IX [mitochondria] + 0.0055556 prot_P50336 [extracellular] -> 3 H2O2 [mitochondria] + protoporphyrin [mitochondria]. (No1), encoded by PPOX.
- Fe2+ [mitochondria] + protoporphyrin [mitochondria] + 0.0027778 prot_P22830 [extracellular] -> 2 H+ [cytosol] + heme [mitochondria]. (No1), encoded by FECH.
- biliverdin + H+ + NADH -> pmet_HMR_4764 in the cytosol. (arm), encoded by BLVRB or BLVRA.
- pmet_HMR_4764 [cytosol] + 2.9301e-06 prot_P30043 [extracellular] -> bilirubin [cytosol] + NAD+ [cytosol]. (No1), encoded by BLVRB.
- pmet_HMR_4764 [cytosol] + 2.9301e-06 prot_P53004 [extracellular] -> bilirubin [cytosol] + NAD+ [cytosol]. (No2), encoded by BLVRA.
- biliverdin + H+ + NADPH -> pmet_HMR_8634 in the cytosol. (arm), encoded by BLVRB or BLVRA.
- 2.9301e-06 prot_P30043 [extracellular] + pmet_HMR_8634 [cytosol] -> bilirubin [cytosol] + NADP+ [cytosol]. (No1), encoded by BLVRB.
- 2.9301e-06 prot_P53004 [extracellular] + pmet_HMR_8634 [cytosol] -> bilirubin [cytosol] + NADP+ [cytosol]. (No2), encoded by BLVRA.
- 4 Fe2+ + 4 H+ + O2 -> pmet_HMR_3991 in the extracellular. (arm), encoded by HPS3 or FXN or FTH1.
- pmet_HMR_3991 + 0.0022002 prot_Q969F9 -> 4 Fe3+ + 2 H2O in the extracellular. (No1), encoded by HPS3.
- ascorbate + 2 Fe3+ + 3.9911e-07 prot_Q53TN4 -> dehydroascorbic acid + 2 Fe2+ + 2 H+ in the extracellular. (No1), encoded by CYBRD1.
- pmet_HMR_3991 + 0.0022002 prot_Q16595 -> 4 Fe3+ + 2 H2O in the extracellular. (No2), encoded by FXN.
- pmet_HMR_3991 + 0.0022002 prot_P02794 -> 4 Fe3+ + 2 H2O in the extracellular. (No3), encoded by FTH1.

Subsystem: Porphyrin metabolism